Pathway: Fatty acid degradation - Agrobacterium sp. CGMCC 11546
KEGG pathway agrc00071
Organism: Agrobacterium sp. CGMCC 11546 (Prokaryotes > Bacteria > Alphaproteobacteria > Agrobacterium)
Projected from a reference pathway through KEGG orthologs, so not all of it need apply to this organism.
Only part of this genome's gene assignments is listed here.
Class: Metabolism > Lipid metabolism

Reactions
  3-Oxohexanoyl-CoA <=> Butanoyl-CoA + Acetyl-CoA. Acetyl-CoA + Butanoyl-CoA <=> CoA + 3-Oxohexanoyl-CoA (R01177, EC 2.3.1.9). Catalysed by acetyl-CoA C-acetyltransferase: GSF67_00830.
  Acetoacetyl-CoA <=> Acetyl-CoA. 2 Acetyl-CoA <=> CoA + Acetoacetyl-CoA (R00238, EC 2.3.1.9). Catalysed by acetyl-CoA C-acetyltransferase: GSF67_00830.
  Primary alcohol <=> Aldehyde. Primary alcohol + NAD+ <=> Aldehyde + NADH + H+ (R00623, EC 1.1.1.1). Catalysed by S-(hydroxymethyl)glutathione dehydrogenase / alcohol dehydrogenase: GSF67_07350; alcohol dehydrogenase, propanol-preferring: adhP (GSF67_01740).
  Oxidized rubredoxin => Reduced rubredoxin. 2 Reduced rubredoxin + NAD+ + H+ <=> 2 Oxidized rubredoxin + NADH (R02000, EC 1.18.1.3). Catalysed by 3-phenylpropionate/trans-cinnamate dioxygenase ferredoxin reductase component: GSF67_03770.
